1507806.50 (emmamglass/Bacterial_Pathogens_GENRE_Database): Citrate cycle (TCA cycle)
Organism: Campylobacter fetus subsp. testudinum
11 reactions and 20 genes.
The model file names no subsystems; reactions are grouped by the subsystem or pathway that their identifiers have in BiGG, VMH, KEGG or MetaCyc, so a group may be only a fragment of its pathway.
The model names genes by KEGG entries, such as camp:CFT03427_0667. These are probably homologs, not this organism's own genes.

- ATP + Pyruvate + H2CO3 → Oxaloacetate + ADP + Phosphate + H+ in the cytosol. Pyruvic Carboxylase (EC 6.4.1.1), encoded by camp:CFT03427_0667 or camp:CFT03427_1267.
- H2O + Acetyl-CoA + Oxaloacetate → Citrate + CoA + H+ in the cytosol. Citrate Synthase (EC 2.3.3.1, 2.3.3.16, 2.3.3.3), encoded by tav:G4V39_07690 or camp:CFT03427_0188.
- Citrate ⇌ H2O + cis-Aconitate in the cytosol. Aconitate Hydratase (EC 4.2.1.3, 4.2.1.4), encoded by camp:CFT03427_0977.
- cis-Aconitate + H2O ⇌ Isocitrate in the cytosol. Aconitate Hydratase, Cytoplasmic, Putative / Citrate Hydro-Lyase/Aconitase, Putative (EC 4.2.1.3), encoded by camp:CFT03427_0977.
- Isocitrate + NADP ⇌ NADPH + H+ + Oxalosuccinate in the cytosol. Isocitrate:Nadp+ Oxidoreductase (EC 1.1.1.42), encoded by camp:CFT03427_0906.
- Oxalosuccinate + H+ → CO2 + 2-Oxoglutarate in the cytosol. IDH (ambiguous) (EC 1.1.1.42, 4.1.1.-), encoded by camp:CFT03427_0906.
- L-Malate + A ⇌ Oxaloacetate + AH2 in the cytosol. (S)-Malate:(acceptor) oxidoreductase (EC 1.1.5.4), encoded by camp:CFT03427_0631.
- NAD + L-Malate ⇌ NADH + Oxaloacetate + H+ in the cytosol. Malate Dehydrogenase (Nad) (EC 1.1.1.299, 1.1.1.37), encoded by cfp:CR44_04600.
- Succinate + Q ⇌ Fumarate + QH2 in the cytosol. Complex_II (EC 1.3.5.1), encoded by camp:CFT03427_0858 or camp:CFT03427_0424 or ful:C4N20_05175 or sutt:SUTMEG_09610 or camp:CFT03427_0423 or salg:BS332_21600 or cfp:CR44_02140 or suls:Sdiek1_0400.
- L-Malate ⇌ H2O + Fumarate in the cytosol. Fumarate Hydratase (EC 4.2.1.2), encoded by ccv:CCV52592_0433 or camp:CFT03427_0952.
- ATP + CoA + Succinate ⇌ ADP + Phosphate + Succinyl-CoA in the cytosol. Succinate Thiokinase (EC 6.2.1.5), encoded by camp:CFT03427_0904 or camp:CFT03427_0903.